One subsystem of Oxford Tomato Core Model (taritkonuntakiet/dphil-fba-models), a genome-scale metabolic model of an organism or community that the file does not name: 4 reactions.

1. PROPCOASYN-RXN:NIL, EC 1.3.99.3
   NAD + PROPIONYL-COA -> ACRYLYL-COA + NADH + H+  (peroxisome)

2. RXN-6383:NIL, EC 4.2.1.17
   3-HYDROXY-PROPIONYL-COA <-> ACRYLYL-COA + H2O + 4 H+  (peroxisome)

3. RXN-6384:NIL, EC 3.1.2.4
   3-HYDROXY-PROPIONYL-COA + H2O -> 5 H+ + CO-A + 3-HYDROXY-PROPIONATE  (peroxisome)

4. 3-HYDROXYPROPIONATE-DEHYDROGENASE-RXN:NIL, EC 1.1.1.59
   3-HYDROXY-PROPIONATE + NAD -> MALONATE-S-ALD + H+ + NADH  (mitochondrion)

Subsystem: &beta